One subsystem of P3_C2 (Mvgnu/glyclact), a genome-scale metabolic model of an organism or community that the file does not name: 11 reactions and 6 genes.
The model file names no subsystems; reactions are grouped by the subsystem or pathway that their identifiers have in BiGG, VMH, KEGG or MetaCyc, so a group may be only a fragment of its pathway.

1. Murein D,D-carboxypeptidase (murein5p3p) (periplasm), EC 3.4.16.4
   H2O + Two linked disacharide pentapeptide and tripeptide murein units (uncrosslinked, middle of chain) -> D-Alanine + Two linked disacharide tetrapeptide and tripeptide murein units (uncrosslinked, middle of chain)  (periplasm)
   Genes: JDLLKACB_00178 or JDLLKACB_03455
   MetaNetX MNXR143209

2. Murein L,D-carboxypeptidase (murein4p3p) (periplasm), EC 3.4.17.13
   H2O + Two linked disacharide tetrapeptide and tripeptide murein units (uncrosslinked, middle of chain) -> D-Alanine + Two linked disacharide tripeptide murein units (uncrosslinked, middle of chain)  (periplasm)
   MetaNetX MNXR143240

3. Murein polymerizing transglycosylase
   2 Undecaprenyl-diphospho-N-acetylmuramoyl-(N-acetylglucosamine)-L-ala-D-glu-meso-2,6-diaminopimeloyl-D-ala-D-ala [cytosol] -> 2 H+ [cytosol] + Two linked disacharide pentapeptide murein units (uncrosslinked, middle of chain) [periplasm] + 2 Undecaprenyl diphosphate [cytosol]
   Genes: JDLLKACB_00391 or JDLLKACB_01119 or JDLLKACB_01123
   MetaNetX MNXR143249

4. Murein crosslinking transpeptidase 1A:(A2pm->D-ala) (periplasm)
   Two linked disacharide pentapeptide murein units (uncrosslinked, middle of chain) -> D-Alanine + Two disacharide linked murein units, pentapeptide crosslinked tetrapeptide (A2pm->D-ala) (middle of chain)  (periplasm)
   Genes: JDLLKACB_01119 or JDLLKACB_02804
   MetaNetX MNXR101426

5. Murein D,D-carboxypeptidase (murein5px4p) (periplasm), EC 3.4.16.4
   H2O + Two disacharide linked murein units, pentapeptide crosslinked tetrapeptide (A2pm->D-ala) (middle of chain) -> D-Alanine + Two disacharide linked murein units, tetrapeptide corsslinked tetrapeptide (A2pm->D-ala) (middle of chain)  (periplasm)
   Genes: JDLLKACB_00178 or JDLLKACB_03455
   MetaNetX MNXR143206

6. Murein crosslinking transpeptidase 1B:(A2pm->A2pm) (periplasm)
   Two linked disacharide pentapeptide murein units (uncrosslinked, middle of chain) -> D-Alanyl-D-alanine + Two disacharide linked murein units, pentapeptide corsslinked tripeptide (A2pm->A2pm) (middle of chain)  (periplasm)
   MetaNetX MNXR143204

7. Murein D,D-carboxypeptidase (murein5p5p) (periplasm), EC 3.4.16.4
   H2O + Two linked disacharide pentapeptide murein units (uncrosslinked, middle of chain) -> D-Alanine + Two linked disacharide pentapeptide and tetrapeptide murein units (uncrosslinked, middle of chain)  (periplasm)
   Genes: JDLLKACB_00178 or JDLLKACB_03455
   MetaNetX MNXR101431

8. Murein D,D-carboxypeptidase (murein5p4p) (periplasm), EC 3.4.16.4
   H2O + Two linked disacharide pentapeptide and tetrapeptide murein units (uncrosslinked, middle of chain) -> D-Alanine + Two linked disacharide tetrapeptide murein units (uncrosslinked, middle of chain)  (periplasm)
   Genes: JDLLKACB_00178 or JDLLKACB_03455
   MetaNetX MNXR143208

9. Murein polymerizing transglycosylase 2 (three linked units)
   Two linked disacharide pentapeptide murein units (uncrosslinked, middle of chain) [periplasm] + Undecaprenyl-diphospho-N-acetylmuramoyl-(N-acetylglucosamine)-L-ala-D-glu-meso-2,6-diaminopimeloyl-D-ala-D-ala [cytosol] -> H+ [cytosol] + Three linked disacharide pentapeptide murein units (uncrosslinked, middle of chain) [periplasm] + Undecaprenyl diphosphate [cytosol]
   Genes: JDLLKACB_01123
   MetaNetX MNXR143250

10. Murein crosslinking transpeptidase 1A:(A2pm->D-ala) (periplasm)
   Three linked disacharide pentapeptide murein units (uncrosslinked, middle of chain) -> 2 D-Alanine + Three disacharide linked murein units (pentapeptide crosslinked tetrapeptide (A2pm->D-ala) tetrapeptide corsslinked tetrapeptide (A2pm->D-ala)) (middle of chain)  (periplasm)
   Genes: JDLLKACB_01119
   MetaNetX MNXR143205

11. Murein D,D-carboxypeptidase (murein5px4px4p) (periplasm), EC 3.4.16.4
   H2O + Three disacharide linked murein units (pentapeptide crosslinked tetrapeptide (A2pm->D-ala) tetrapeptide corsslinked tetrapeptide (A2pm->D-ala)) (middle of chain) -> D-Alanine + Three disacharide linked murein units (tetrapeptide crosslinked tetrapeptide (A2pm->D-ala) & tetrapeptide corsslinked tetrapeptide (A2pm->D-ala)) (middle of chain)  (periplasm)
   Genes: JDLLKACB_00178 or JDLLKACB_03455
   MetaNetX MNXR143207

Subsystem: Murein Biosynthesis